1262997.0 (lanl/friendlyNets): glycine biosynthesis II
Organism: Firmicutes bacterium CAG:582
3 reactions.
The model file names no subsystems; reactions are grouped by the subsystem or pathway that their identifiers have in BiGG, VMH, KEGG or MetaCyc, so a group may be only a fragment of its pathway.

1. RXN-8629 (rxn25042_c0), EC 1.8.1.4
   DIHYDROLIPOYL-GCVH + NAD -> PROTEIN-LIPOYLLYSINE + NADH + H+  (cytosol)

2. glycine:H-protein-lipoyllysine oxidoreductase (decarboxylating, acceptor-amino-methylating) (rxn19764_c0), EC 1.4.4.2
   Glycine + H+ + PROTEIN-LIPOYLLYSINE -> CO2 + AMINOMETHYLDIHYDROLIPOYL-GCVH  (cytosol)

3. [protein]-8-S-aminomethyldihydrolipoyllysine:tetrahydrofolate aminomethyltransferase (ammonia-forming) (rxn19766_c0), EC 2.1.2.10
   AMINOMETHYLDIHYDROLIPOYL-GCVH + Tetrahydrofolate -> NH3 + 5-10-Methylenetetrahydrofolate + DIHYDROLIPOYL-GCVH  (cytosol)